Organism: Bacteroides intestinalis
Category: Metabolite Pathway / Metabolic
Propagated by homology from SMP0000914

Description:
The synthesis of amino sugars and nucleotide sugars starts with the phosphorylation of N-Acetylmuramic acid (MurNac) through its transport from the periplasmic space to the cytoplasm. Once in the cytoplasm, MurNac and water undergo a reversible reaction catalyzed by N-acetylmuramic acid 6-phosphate etherase, producing a D-lactic acid and N-Acetyl-D-Glucosamine 6-phosphate. This latter compound can also be introduced into the cytoplasm through a phosphorylating PTS permase in the inner membrane that allows for the transport of N-Acetyl-D-glucosamine from the periplasmic space. N-Acetyl-D-Glucosamine 6-phosphate can also be obtained from chitin dependent reactions. Chitin is hydrated through a bifunctional chitinase to produce chitobiose. This in turn gets hydrated by a beta-hexosaminidase to produce N-acetyl-D-glucosamine. The latter undergoes an atp dependent phosphorylation leading to the production of N-Acetyl-D-Glucosamine 6-phosphate. N-Acetyl-D-Glucosamine 6-phosphate is then be deacetylated in order to produce Glucosamine 6-phosphate through a N-acetylglucosamine-6-phosphate deacetylase. This compound can either be isomerized or deaminated into Beta-D-fructofuranose 6-phosphate through a glucosamine-fructose-6-phosphate aminotransferase and a glucosamine-6-phosphate deaminase respectively. Glucosamine 6-phosphate undergoes a reversible reaction to glucosamine 1 phosphate through a phosphoglucosamine mutase. This compound is then acetylated through a bifunctional protein glmU to produce a N-Acetyl glucosamine 1-phosphate. N-Acetyl glucosamine 1-phosphate enters the nucleotide sugar synthesis by reacting with UTP and hydrogen ion through a bifunctional protein glmU releasing pyrophosphate and a Uridine diphosphate-N-acetylglucosamine.This compound can either be isomerized into a UDP-N-acetyl-D-mannosamine or undergo a reaction with phosphoenolpyruvic acid through UDP-N-acetylglucosamine 1-carboxyvinyltransferase releasing a phosphate and a UDP-N-Acetyl-alpha-D-glucosamine-enolpyruvate. UDP-N-acetyl-D-mannosamine undergoes a NAD dependent dehydrogenation through a UDP-N-acetyl-D-mannosamine dehydrogenase, releasing NADH, a hydrogen ion and a UDP-N-Acetyl-alpha-D-mannosaminuronate, This compound is then used in the production of enterobacterial common antigens. UDP-N-Acetyl-alpha-D-glucosamine-enolpyruvate is reduced through a NADPH dependent UDP-N-acetylenolpyruvoylglucosamine reductase, releasing a NADP and a UDP-N-acetyl-alpha-D-muramate. This compound is involved in the D-glutamine and D-glutamate metabolism.

Pathway: Amino Sugar and Nucleotide Sugar Metabolism III (SMP0435621)